Cardiolipin Biosynthesis CL(14:1(11Z)/18:0/18:1(11Z)/22:1(9Z)) (SMP0009395, PW010253)

Organism: Saccharomyces cerevisiae
Category: Metabolic

Summary:
The biosynthesis of cardiolipin (CL) begins in the endoplasmic reticulum. Glycerone phosphate interacts with an NADPH resulting in the release of NADP and glycerol 3-phosphate. Glycerol 3-phosphate reacts with glycerol-3-phosphate O-acyltransferase resulting in the release of 1-acyl-sn-glycerol 3-phosphate (lysophosphatidic acid or LysoPA). The resulting compound reacts with an acyl-CoA via lysophosphatidate acyltransferase, resulting in the release of a phosphatidic acid (PA or 1,2-diacyl-sn-glycerol 3-phosphate). Phosphatidic acid is transported to the mitochondrial outer membrane. Once in, it gets transported into the mitochondrial inner membrane. The phosphatidic acid reacts with cytidine triphosphate through a phosphatidate cytidyltransferase resulting in the release of a CDP-diacylglycerol (CDP-DG). The resulting compound reacts with a glycerol 3-phosphate through a CDP-diacylglycerol-glycerol-3-phosphate 3-phosphatidyltransferase resulting in the release of cytidine monophosphate and phosphatidylglycerophosphate (PGP). PGP reacts with phosphatidylglycerophosphatase GEP4 resulting in the release of phosphatidylglycerol (PG). PG reacts with a CDP-DG through a cardiolipin synthase resulting in the release of CL and cytidine monophosphate. Cardiolipin remodelling begins with the removal of an acyl chain to form 1-monolysocardiolipin (1-MLCL) via the lipase Cld1p. This is followed by the enzyme Taz1p transferring an acyl chain from a phospholipid (e.g. phosphatidylcholine) to reform cardiolipin.

Steps:
1. Hydrogen Ion + Glycerone phosphate + NADPH => NADP + Glycerol 3-phosphate
2. (2E)-Hexadecenoyl-CoA + Glycerol 3-phosphate => Coenzyme A + 1-palmitoylglycerol 3-phosphate; catalyst: Glycerol-3-phosphate O-acyltransferase (GPT2, SCT1)
3. Palmityl-CoA + 1-palmitoylglycerol 3-phosphate => Coenzyme A + PA(14:1(11Z)/18:0); catalyst: oleoyl-CoA: lysophosphatidate acyltransferase (LOA1, ALE1, TGL4, SLC1, TGL5)
4. Transport: PA(14:1(11Z)/18:0) [Endoplasmic Reticulum] => PA(14:1(11Z)/18:0) [Mitochondrial Outer Membrane]; transporter: ERMES COMPLEX (MMM1, MDM12, MDM10, MDM34)
5. Transport: PA(14:1(11Z)/18:0) [Mitochondrial Outer Membrane] => PA(14:1(11Z)/18:0) [Inner Membrane]; transporter: Ups1/Mdm35p heterodimer (UPS1, MDM35)
6. Cytidine triphosphate + Hydrogen Ion + PA(14:1(11Z)/18:0) => CDP-DG(14:1(11Z)/18:0) + Pyrophosphate; catalyst: Phosphatidate cytidylyltransferase (CDS1, TAM41); EC 2.7.7.41
7. CDP-DG(14:1(11Z)/18:0) + Glycerol 3-phosphate => Cytidine monophosphate + Hydrogen Ion + PGP(14:1(11Z)/18:0); catalyst: CDP-diacylglycerol--glycerol-3-phosphate 3-phosphatidyltransferase (PGS1); EC 2.7.8.5
8. Water + PGP(14:1(11Z)/18:0) => PG(14:1(11Z)/18:0) + Phosphate; catalyst: Phosphatidylglycerophosphatase GEP4, mitochondrial (GEP4); EC 3.1.3.27
9. PG(14:1(11Z)/18:0) + CDP-DG(18:1(11Z)/22:1(9Z)) => Cytidine monophosphate + CL(14:1(11Z)/18:0/18:1(11Z)/22:1(9Z)) + Hydrogen Ion; catalyst: Cardiolipin synthase (CMP-forming) (CRD1); EC 2.7.8.41
10. CL(14:1(11Z)/18:0/18:1(11Z)/22:1(9Z)) => CL(14:1(11Z)/18:0/18:1(11Z)/22:1(9Z)) (the change is not specified)
11. CL(14:1(11Z)/18:0/18:1(11Z)/22:1(9Z)) => 1-MLCL(0:0/16:0/16:0/16:0); catalyst: lipase Cldp1 (CENPK1137D_3078)
12. 1-MLCL(0:0/16:0/16:0/16:0) => 2-MLCL(16:0/16:0/16:0/0:0)
13. 2-MLCL(16:0/16:0/16:0/0:0) => 2-MLCL(16:0/16:0/16:0/0:0) (the change is not specified)
14. 2-MLCL(16:0/16:0/16:0/0:0) => CL(14:1(11Z)/18:0/18:1(11Z)/22:1(9Z)); catalyst: transacylase Taz1p (CENPK1137D_1833)

Proteins:
Glycerol-3-phosphate O-acyltransferase 2 (GPT2, P36148); Glycerol-3-phosphate O-acyltransferase 1 (SCT1, P32784); acyl-CoA:lyso-phospholipid acyltransferase (ALE1, Q08548); Probable 1-acyl-sn-glycerol-3-phosphate acyltransferase (SLC1, P33333); Lipase 4 (TGL4, P36165); Lysophosphatidic acid:oleoyl-CoA acyltransferase 1 (LOA1, Q06508); Lipase 5 (TGL5, Q12043); CDP-diacylglycerol--glycerol-3-phosphate 3-phosphatidyltransferase (PGS1, P25578); Phosphatidate cytidylyltransferase, mitochondrial (TAM41, P53230); Phosphatidylglycerophosphatase GEP4, mitochondrial (GEP4, P38812); Protein UPS1, mitochondrial (UPS1, Q05776); Mitochondrial distribution and morphology protein 34 (MDM34, P53083); Phosphatidate cytidylyltransferase (CDS1, P38221); Mitochondrial distribution and morphology protein 35 (MDM35, O60200); Maintenance of mitochondrial morphology protein 1 (MMM1, P41800); Mitochondrial distribution and morphology protein 10 (MDM10, P18409); Mitochondrial distribution and morphology protein 12 (MDM12, Q92328); Cardiolipin synthase (CMP-forming) (CRD1, Q07560); lipase Cldp1 (CENPK1137D_3078, N1P9W4); transacylase Taz1p (CENPK1137D_1833, N1NWI7)

Metabolites:
(2E)-Hexadecenoyl-CoA; 1-MLCL(0:0/16:0/16:0/16:0); 1-palmitoylglycerol 3-phosphate; 2-MLCL(16:0/16:0/16:0/0:0); CDP-DG(14:1(11Z)/18:0); CDP-DG(18:1(11Z)/22:1(9Z)); CL(14:1(11Z)/18:0/18:1(11Z)/22:1(9Z)); Coenzyme A; Cytidine monophosphate; Cytidine triphosphate; Glycerol 3-phosphate; Glycerone phosphate; Hydrogen Ion; NADP; NADPH; PA(14:1(11Z)/18:0); PG(14:1(11Z)/18:0); PGP(14:1(11Z)/18:0); Palmityl-CoA; Phosphate; Pyrophosphate; Water